Lysine degradation in Pseudoxanthomonas suwonensis (strain 11-1)
Subsystem of Path2Models BMID000000141659, a genome-scale metabolic model of Pseudoxanthomonas suwonensis (strain 11-1). It holds 9 reactions and 11 genes.
The model assigns no subsystems; reactions are grouped by the KEGG pathway of their KEGG reaction, so a group may be only a fragment of its pathway. Arrows are two-way because the pipeline did not curate directions.

1. (S)-3-Hydroxybutanoyl-CoA hydro-lyase, EC 4.2.1.-, 4.2.1.116, 4.2.1.17, 4.2.1.55
   H2O + crotonoyl-CoA(4-) <=> (S)-3-hydroxybutanoyl-CoA(4-)  (intracellular)
   Genes: Psesu_1994 or Psesu_0959

2. (S)-3-Hydroxybutanoyl-CoA:NAD+ oxidoreductase, EC 1.1.1.157, 1.1.1.211, 1.1.1.35
   H(+) + NADH(2-) + acetoacetyl-CoA(4-) <=> (S)-3-hydroxybutanoyl-CoA(4-) + NAD(+)  (intracellular)
   Genes: Psesu_1392 or Psesu_1994

3. 4-Trimethylammoniobutanal:NAD+ 1-oxidoreductase, EC 1.2.1.3, 1.2.1.47
   H2O + NAD(+) + 4-trimethylammoniobutanal <=> 2 H(+) + NADH(2-) + 4-(trimethylammonio)butanoate  (intracellular)
   Genes: Psesu_1242

4. Butanoyl-CoA:(acceptor) 2,3-oxidoreductase, EC 1.3.1.44, 1.3.8.1, 1.3.99.2
   H(+) + NADH(2-) + crotonoyl-CoA(4-) <=> butanoyl-CoA + NAD(+)  (intracellular)
   Genes: Psesu_0526

5. Acetyl-CoA:acetyl-CoA C-acetyltransferase, EC 2.3.1.16, 2.3.1.9
   CoA + acetoacetyl-CoA(4-) <=> 2 acetyl-CoA(4-)  (intracellular)
   Genes: Psesu_0097 or Psesu_1637

6. L-2-aminoadipate:2-oxoglutarate aminotransferase, EC 2.6.1.39
   2-oxoglutarate + L-2-aminoadipate <=> 2-oxoadipate(2-) + L-glutamate  (intracellular)
   Genes: Psesu_1650

7. 2-Oxoadipate:lipoamde 2-oxidoreductase(decarboxylating and acceptor-succinylating), EC 1.2.4.2
   2 H(+) + 2-oxoadipate(2-) + Enzyme N6-(lipoyl)lysine <=> CO(2) + [Dihydrolipoyllysine-residue succinyltransferase] S-glutaryldihydrolipoyllysine  (intracellular)
   Genes: Psesu_1784

8. Glutaryl-CoA:dihydrolipoamide S-succinyltransferase, EC 2.3.1.61
   dihydrolipoylprotein + glutaryl-CoA(5-) <=> CoA + [Dihydrolipoyllysine-residue succinyltransferase] S-glutaryldihydrolipoyllysine  (intracellular)
   Genes: Psesu_1785

9. Glutaryl-CoA:(acceptor) 2,3-oxidoreductase (decarboxylating), EC 1.3.8.6, 1.3.99.7
   CO(2) + crotonoyl-CoA(4-) + a reduced electron-transfer flavoprotein <=> Electron-transferring flavoprotein + glutaryl-CoA(5-)  (intracellular)
   Genes: Psesu_1745

Genes: Psesu_1392, Psesu_1994, Psesu_0959, Psesu_0097, Psesu_1637, Psesu_1650, Psesu_1784, Psesu_1745, Psesu_1242, Psesu_1785, Psesu_0526